One subsystem of Model Exported from COBRA Toolbox (emilpaulitz/PCM), a genome-scale metabolic model of an organism or community that the file does not name: 28 reactions and 17 genes.

1. Pyr kinase, EC 2.7.1.40
   Adenosine 5-diphosphate + Phosphoenolpyruvate + H+, proton + 0.00453322 prot_G00278 + 0.00471191 prot_G00754 => Adenosine 5-triphosphate + Pyruvate  (chloroplast)
   Genes: ATShahdara_1G38980 and ATShahdara_3G32250
   Rhea 18157, 18158; KEGG R00200; MetaNetX MNXR103371

2. ATP:pyruvate,water phosphotransferase, EC 2.7.9.2
   H2O, water + Adenosine 5-triphosphate + Pyruvate + 0.447731 prot_standard => Adenosine 5-monophosphate + Orthophosphate + Phosphoenolpyruvate + 2 H+, proton  (chloroplast)
   Rhea 11364, 11365; KEGG R00199; MetaNetX MNXR103140
   Note: Evidence and GPR from Uniprot or BRENDA

3. Pyr kinase, EC 2.7.1.40
   Adenosine 5-diphosphate + Phosphoenolpyruvate + H+, proton + 0.00471191 prot_G00754 + 0.00459929 prot_G01466 => Adenosine 5-triphosphate + Pyruvate  (chloroplast)
   Genes: ATShahdara_3G32250 and ATShahdara_5G51760
   Rhea 18157, 18158; KEGG R00200; MetaNetX MNXR103371

4. ATP:D-fructose-6-phosphate 1-phosphotransferase, EC 2.7.1.11
   Adenosine 5-triphosphate + H+, proton + D-Fructose 6-phosphate + 0.226403 prot_G00479 => Adenosine 5-diphosphate + Fructose 1,6-bisphosphate  (chloroplast)
   Genes: ATShahdara_2G21640
   Rhea 16109, 16110; KEGG R00756; MetaNetX MNXR145952

5. ATP:3-phospho-D-glycerate 1-phosphotransferase (reversible), EC 2.7.2.3
   Adenosine 5-diphosphate + 3-Phospho-D-glyceroyl phosphate + 0.00436427 prot_G00405 => Adenosine 5-triphosphate + 3-Phosphoglycerate  (chloroplast)
   Genes: ATShahdara_1G51520
   Rhea 14801, 14802; KEGG R01512; MetaNetX MNXR191159

6. ATP:D-fructose-6-phosphate 1-phosphotransferase, EC 2.7.1.11
   Adenosine 5-triphosphate + H+, proton + D-Fructose 6-phosphate + 0.226306 prot_G01546 => Adenosine 5-diphosphate + Fructose 1,6-bisphosphate  (chloroplast)
   Genes: ATShahdara_5G60170
   Rhea 16109, 16110; KEGG R00756; MetaNetX MNXR145952

7. ATP:3-phospho-D-glycerate 1-phosphotransferase (reversible), EC 2.7.2.3
   Adenosine 5-diphosphate + 3-Phospho-D-glyceroyl phosphate + 0.00436922 prot_G00780 => Adenosine 5-triphosphate + 3-Phosphoglycerate  (chloroplast)
   Genes: ATShahdara_3G20990
   Rhea 14801, 14802; KEGG R01512; MetaNetX MNXR191159

8. ATP:3-phospho-D-glycerate 1-phosphotransferase, EC 2.7.2.3
   Adenosine 5-triphosphate + 3-Phosphoglycerate + 0.135668 prot_G00405 => Adenosine 5-diphosphate + 3-Phospho-D-glyceroyl phosphate  (chloroplast)
   Genes: ATShahdara_1G51520
   Rhea 14801, 14802; KEGG R01512; MetaNetX MNXR191159

9. D-glyceraldehyde-3-phosphate:NAD+ oxidoreductase (phosphorylating) (reversible), EC 1.2.1.12, 1.2.1.59
   NADH + H+, proton + 3-Phospho-D-glyceroyl phosphate + 0.140667 prot_G00057 => Orthophosphate + Glyceraldehyde 3-phosphate + NAD+  (chloroplast)
   Genes: ATShahdara_1G25020
   Rhea 10300, 10301; KEGG R01061; MetaNetX MNXR191943

10. D-glyceraldehyde-3-phosphate aldose-ketose-isomerase, EC 5.3.1.1
   Glyceraldehyde 3-phosphate + 0.00227585 prot_G00588 => glycerone phosphate  (chloroplast)
   Genes: ATShahdara_2G20520
   Rhea 18585, 18586; KEGG R01015; MetaNetX MNXR146574

11. D-glyceraldehyde-3-phosphate aldose-ketose-isomerase (reversible), EC 5.3.1.1
   glycerone phosphate + 0.00710571 prot_G00588 => Glyceraldehyde 3-phosphate  (chloroplast)
   Genes: ATShahdara_2G20520
   Rhea 18585, 18586; KEGG R01015; MetaNetX MNXR146574

12. D-glyceraldehyde-3-phosphate:NAD+ oxidoreductase (phosphorylating), EC 1.2.1.12, 1.2.1.59
   Orthophosphate + Glyceraldehyde 3-phosphate + NAD+ + 0.0862292 prot_G00057 => NADH + H+, proton + 3-Phospho-D-glyceroyl phosphate  (chloroplast)
   Genes: ATShahdara_1G25020
   Rhea 10300, 10301; KEGG R01061; MetaNetX MNXR191943

13. D-glyceraldehyde-3-phosphate:NAD+ oxidoreductase (phosphorylating) (reversible), EC 1.2.1.12, 1.2.1.59
   NADH + H+, proton + 3-Phospho-D-glyceroyl phosphate + 0.140475 prot_G00117 => Orthophosphate + Glyceraldehyde 3-phosphate + NAD+  (chloroplast)
   Genes: ATShahdara_1G71490
   Rhea 10300, 10301; KEGG R01061; MetaNetX MNXR191943

14. D-glyceraldehyde-3-phosphate:NAD+ oxidoreductase (phosphorylating), EC 1.2.1.12, 1.2.1.59
   Orthophosphate + Glyceraldehyde 3-phosphate + NAD+ + 0.0861111 prot_G00117 => NADH + H+, proton + 3-Phospho-D-glyceroyl phosphate  (chloroplast)
   Genes: ATShahdara_1G71490
   Rhea 10300, 10301; KEGG R01061; MetaNetX MNXR191943

15. D-fructose-1,6-bisphosphate D-glyceraldehyde-3-phosphate-lyase (glycerone-phosphate-forming) (reversible), EC 4.1.2.13
   4 H+, proton + glycerone phosphate + Glyceraldehyde 3-phosphate + 1.22417 prot_G00430 => Fructose 1,6-bisphosphate  (chloroplast)
   Genes: ATShahdara_2G10110
   Rhea 14729, 14730; KEGG R01068; MetaNetX MNXR153519

16. D-Fructose-1,6-bisphosphate 1-phosphohydrolase, EC 3.1.3.11
   H2O, water + Fructose 1,6-bisphosphate + 4.18011 prot_G00723 => Orthophosphate + 2 H+, proton + D-Fructose 6-phosphate  (chloroplast)
   Genes: ATShahdara_3G49800
   Rhea 11064, 11065; KEGG R00762; MetaNetX MNXR147046

17. D-fructose-1,6-bisphosphate D-glyceraldehyde-3-phosphate-lyase (glycerone-phosphate-forming) (reversible), EC 4.1.2.13
   4 H+, proton + glycerone phosphate + Glyceraldehyde 3-phosphate + 1.24014 prot_G00517 => Fructose 1,6-bisphosphate  (chloroplast)
   Genes: ATShahdara_2G20670
   Rhea 14729, 14730; KEGG R01068; MetaNetX MNXR153519

18. D-fructose-1,6-bisphosphate D-glyceraldehyde-3-phosphate-lyase (glycerone-phosphate-forming), EC 4.1.2.13
   Fructose 1,6-bisphosphate + 0.151835 prot_G00430 => 4 H+, proton + glycerone phosphate + Glyceraldehyde 3-phosphate  (chloroplast)
   Genes: ATShahdara_2G10110
   Rhea 14729, 14730; KEGG R01068; MetaNetX MNXR153519

19. D-fructose-1,6-bisphosphate D-glyceraldehyde-3-phosphate-lyase (glycerone-phosphate-forming) (reversible), EC 4.1.2.13
   4 H+, proton + glycerone phosphate + Glyceraldehyde 3-phosphate + 1.24274 prot_G01001 => Fructose 1,6-bisphosphate  (chloroplast)
   Genes: ATShahdara_4G45900
   Rhea 14729, 14730; KEGG R01068; MetaNetX MNXR153519

20. D-fructose-1,6-bisphosphate D-glyceraldehyde-3-phosphate-lyase (glycerone-phosphate-forming), EC 4.1.2.13
   Fructose 1,6-bisphosphate + 0.153816 prot_G00517 => 4 H+, proton + glycerone phosphate + Glyceraldehyde 3-phosphate  (chloroplast)
   Genes: ATShahdara_2G20670
   Rhea 14729, 14730; KEGG R01068; MetaNetX MNXR153519

21. D-fructose-1,6-bisphosphate D-glyceraldehyde-3-phosphate-lyase (glycerone-phosphate-forming), EC 4.1.2.13
   Fructose 1,6-bisphosphate + 0.154139 prot_G01001 => 4 H+, proton + glycerone phosphate + Glyceraldehyde 3-phosphate  (chloroplast)
   Genes: ATShahdara_4G45900
   Rhea 14729, 14730; KEGG R01068; MetaNetX MNXR153519

22. ATP:3-phospho-D-glycerate 1-phosphotransferase, EC 2.7.2.3
   Adenosine 5-triphosphate + 3-Phosphoglycerate + 0.135823 prot_G00780 => Adenosine 5-diphosphate + 3-Phospho-D-glyceroyl phosphate  (chloroplast)
   Genes: ATShahdara_3G20990
   Rhea 14801, 14802; KEGG R01512; MetaNetX MNXR191159

23. D-phosphoglycerate 2,3-phosphomutase (reversible), EC 5.4.2.11, 5.4.2.12
   3-Phosphoglycerate + 0.0163716 prot_G00115 => 2-Phosphoglycerate  (chloroplast)
   Genes: ATShahdara_1G30550
   Rhea 15901, 15902; KEGG R01518; MetaNetX MNXR102547

24. 2-phospho-D-glycerate hydro-lyase (phosphoenolpyruvate-forming), EC 4.2.1.11
   2-Phosphoglycerate + 0.0517307 prot_G00307 => H2O, water + Phosphoenolpyruvate  (chloroplast)
   Genes: ATShahdara_1G66280
   Rhea 10164, 10165; KEGG R00658; MetaNetX MNXR97932

25. 2-phospho-D-glycerate hydro-lyase (phosphoenolpyruvate-forming) (reversible), EC 4.2.1.11
   H2O, water + Phosphoenolpyruvate + 0.349224 prot_G00307 => 2-Phosphoglycerate  (chloroplast)
   Genes: ATShahdara_1G66280
   Rhea 10164, 10165; KEGG R00658; MetaNetX MNXR97932

26. D-phosphoglycerate 2,3-phosphomutase, EC 5.4.2.11, 5.4.2.12
   2-Phosphoglycerate + 0.00271155 prot_G00115 => 3-Phosphoglycerate  (chloroplast)
   Genes: ATShahdara_1G30550
   Rhea 15901, 15902; KEGG R01518; MetaNetX MNXR102547

27. D-phosphoglycerate 2,3-phosphomutase (reversible), EC 5.4.2.11, 5.4.2.12
   3-Phosphoglycerate + 0.016358 prot_G00276 => 2-Phosphoglycerate  (chloroplast)
   Genes: ATShahdara_1G70050
   Rhea 15901, 15902; KEGG R01518; MetaNetX MNXR102547

28. D-phosphoglycerate 2,3-phosphomutase, EC 5.4.2.11, 5.4.2.12
   2-Phosphoglycerate + 0.00270929 prot_G00276 => 3-Phosphoglycerate  (chloroplast)
   Genes: ATShahdara_1G70050
   Rhea 15901, 15902; KEGG R01518; MetaNetX MNXR102547

Subsystem: MetaCyc:glycolysis II (from fructose 6-phosphate)